AGORA2 Enterococcus faecalis HIP11704: Ascorbate and aldarate metabolism
Organism: Enterococcus faecalis HIP11704
4 reactions and 4 genes.

- L-ascorbate-6-phosphate + H2O → 3-keto-L-gulonate-6-phosphate + H+ in the cytosol. L-ascorbate 6-phosphate lactonase (EC 3.1.1.-), encoded by EFHG_RS21020.
- D-Galactarate → 5-Dehydro-4-deoxy-D-glucarate + H2O in the cytosol. galactarate dehydratase (EC 4.2.1.42), encoded by WP_002359895.1 or EFHG_RS11115.
- D-glucarate(2-) → 5-Dehydro-4-deoxy-D-glucarate + H2O in the cytosol. glucarate dehydratase (EC 4.2.1.40), encoded by WP_002356826.1.
- D-glucarate(2-) → 2-Dehydro-3-deoxy-D-glucarate + H2O in the cytosol. D-glucarate hydro-lyase (EC 4.2.1.40), encoded by WP_002356826.1.

Genes: EFHG_RS21020, WP_002359895.1, EFHG_RS11115, WP_002356826.1